One subsystem of SRR9220579.asm1 (Gibbons-Lab/2021_microbiome_course_data), a genome-scale metabolic model of an organism or community that the file does not name: 3 reactions and 1 gene.
The model file names no subsystems; reactions are grouped by the subsystem or pathway that their identifiers have in BiGG, VMH, KEGG or MetaCyc, so a group may be only a fragment of its pathway.

reaction | equation | compartment | EC | gene rule | PMID
2 aminoethylphosphonate pyruvate transaminase | 2-Aminoethylphosphonate + Pyruvate <=> L-Alanine + Phosphonoacetaldehyde + H+ | cytosol | - | - | -
Phosphonoaldehyde dehydrogenase   NADH | NADH + O2 + Phosphonoacetaldehyde <=> H2O + NAD+ + Phosphonoacetate | cytosol | - | - | -
Phosphonoacetate hydrolase | H2O + Phosphonoacetate => Acetate + Phosphate | cytosol | - | k141_184_93 | -

Subsystem: Phosphonate and phosphinate metabolism